modelPP_Amylase (edkerk/pcSecYeastSpecies): Reactions with no subsystem (part 60 of 129)
Organism: Komagataella phaffii GS115
18092 reactions and 849 genes.

10168. LTA4H_no_1_fwd_complex_formation
   PAS_chr2-1_0487_folding -> LTA4H_no_1_fwd_complex  (cytoplasm)

10169. MAN1PT2_no_1_fwd_complex_formation
   PAS_chr2-1_0093_folding -> MAN1PT2_no_1_fwd_complex  (cytoplasm)

10170. MAN1PT2_no_1_rvs_complex_formation
   PAS_chr2-1_0093_folding -> MAN1PT2_no_1_rvs_complex  (cytoplasm)

10171. MAN1PT2_no_2_fwd_complex_formation
   PAS_chr3_0870_folding -> MAN1PT2_no_2_fwd_complex  (cytoplasm)

10172. MAN1PT2_no_2_rvs_complex_formation
   PAS_chr3_0870_folding -> MAN1PT2_no_2_rvs_complex  (cytoplasm)

10173. MCITD_no_1_fwd_complex_formation
   PAS_chr3_0510_folding -> MCITD_no_1_fwd_complex  (cytoplasm)

10174. MI13PP_no_1_fwd_complex_formation
   PAS_chr3_0354_folding -> MI13PP_no_1_fwd_complex  (cytoplasm)

10175. MI145P6Kc_no_1_fwd_complex_formation
   PAS_chr1-4_0293_folding -> MI145P6Kc_no_1_fwd_complex  (cytoplasm)

10176. MI145PP_no_1_fwd_complex_formation
   PAS_chr2-1_0178_folding -> MI145PP_no_1_fwd_complex  (cytoplasm)

10177. MI145PP_no_2_fwd_complex_formation
   PAS_chr2-1_0178_folding -> MI145PP_no_2_fwd_complex  (cytoplasm)

10178. MI145PP_no_3_fwd_complex_formation
   PAS_chr2-1_0424_folding -> MI145PP_no_3_fwd_complex  (cytoplasm)

10179. MI145PP_no_4_fwd_complex_formation
   PAS_chr3_0281_folding -> MI145PP_no_4_fwd_complex  (cytoplasm)

10180. MI14PP_no_1_fwd_complex_formation
   PAS_chr2-1_0178_folding -> MI14PP_no_1_fwd_complex  (cytoplasm)

10181. MI14PP_no_1_rvs_complex_formation
   PAS_chr2-1_0178_folding -> MI14PP_no_1_rvs_complex  (cytoplasm)

10182. MI14PP_no_2_fwd_complex_formation
   PAS_chr2-1_0178_folding -> MI14PP_no_2_fwd_complex  (cytoplasm)

10183. MI14PP_no_2_rvs_complex_formation
   PAS_chr2-1_0178_folding -> MI14PP_no_2_rvs_complex  (cytoplasm)

10184. MI14PP_no_3_fwd_complex_formation
   PAS_chr2-1_0424_folding -> MI14PP_no_3_fwd_complex  (cytoplasm)

10185. MI14PP_no_3_rvs_complex_formation
   PAS_chr2-1_0424_folding -> MI14PP_no_3_rvs_complex  (cytoplasm)

10186. MI14PP_no_4_fwd_complex_formation
   PAS_chr3_0281_folding -> MI14PP_no_4_fwd_complex  (cytoplasm)

10187. MI14PP_no_4_rvs_complex_formation
   PAS_chr3_0281_folding -> MI14PP_no_4_rvs_complex  (cytoplasm)

10188. MI3PP_no_1_fwd_complex_formation
   PAS_chr4_0730_folding -> MI3PP_no_1_fwd_complex  (cytoplasm)

10189. MI4PP_no_1_fwd_complex_formation
   PAS_chr2-1_0178_folding -> MI4PP_no_1_fwd_complex  (cytoplasm)

10190. MI4PP_no_1_rvs_complex_formation
   PAS_chr2-1_0178_folding -> MI4PP_no_1_rvs_complex  (cytoplasm)

10191. MI4PP_no_2_fwd_complex_formation
   PAS_chr2-1_0178_folding -> MI4PP_no_2_fwd_complex  (cytoplasm)

10192. MI4PP_no_2_rvs_complex_formation
   PAS_chr2-1_0178_folding -> MI4PP_no_2_rvs_complex  (cytoplasm)

10193. MI4PP_no_3_fwd_complex_formation
   PAS_chr2-1_0424_folding -> MI4PP_no_3_fwd_complex  (cytoplasm)

10194. MI4PP_no_3_rvs_complex_formation
   PAS_chr2-1_0424_folding -> MI4PP_no_3_rvs_complex  (cytoplasm)

10195. MMTSAO_no_1_fwd_complex_formation
   PAS_chr4_0470_folding -> MMTSAO_no_1_fwd_complex  (cytoplasm)

10196. NICRNS_no_1_fwd_complex_formation
   PAS_chr4_0912_folding -> NICRNS_no_1_fwd_complex  (cytoplasm)

10197. NODOx_no_1_fwd_complex_formation
   PAS_chr1-4_0188_folding -> NODOx_no_1_fwd_complex  (cytoplasm)

10198. NODOx_no_1_rvs_complex_formation
   PAS_chr1-4_0188_folding -> NODOx_no_1_rvs_complex  (cytoplasm)

10199. NTP1_no_1_fwd_complex_formation
   PAS_chr3_0342_folding -> NTP1_no_1_fwd_complex  (cytoplasm)

10200. NTP1_no_2_fwd_complex_formation
   PAS_chr1-3_0195_folding -> NTP1_no_2_fwd_complex  (cytoplasm)

10201. NTP1_no_8_fwd_complex_formation
   PAS_chr1-1_0299_folding -> NTP1_no_8_fwd_complex  (cytoplasm)

10202. NTP1_no_11_fwd_complex_formation
   PAS_chr1-4_0519_folding -> NTP1_no_11_fwd_complex  (cytoplasm)

10203. NTP1_no_12_fwd_complex_formation
   PAS_chr2-1_0011_folding -> NTP1_no_12_fwd_complex  (cytoplasm)

10204. NTP1_no_16_fwd_complex_formation
   PAS_chr2-1_0710_folding -> NTP1_no_16_fwd_complex  (cytoplasm)

10205. NTP1_no_18_fwd_complex_formation
   PAS_chr3_0342_folding -> NTP1_no_18_fwd_complex  (cytoplasm)

10206. NTP1_no_19_fwd_complex_formation
   PAS_chr3_0731_folding -> NTP1_no_19_fwd_complex  (cytoplasm)

10207. NTP1_no_20_fwd_complex_formation
   PAS_chr3_0881_folding -> NTP1_no_20_fwd_complex  (cytoplasm)

10208. NTP1_no_21_fwd_complex_formation
   PAS_chr3_0918_folding -> NTP1_no_21_fwd_complex  (cytoplasm)

10209. NTP1_no_22_fwd_complex_formation
   PAS_chr3_1006_folding -> NTP1_no_22_fwd_complex  (cytoplasm)

10210. NTP1_no_23_fwd_complex_formation
   PAS_chr3_1091_folding -> NTP1_no_23_fwd_complex  (cytoplasm)

10211. NTP1_no_24_fwd_complex_formation
   PAS_chr4_0736_folding + PAS_chr4_0731_folding + PAS_chr4_0226_folding + PAS_chr4_0300_folding + PAS_chr4_0387_folding -> NTP1_no_24_fwd_complex  (cytoplasm)

10212. NTP1er_no_2_fwd_complex_formation
   PAS_chr3_0230_folding -> NTP1er_no_2_fwd_complex  (cytoplasm)

10213. NTP3v_no_1_fwd_complex_formation
   PAS_chr1-4_0644_folding -> NTP3v_no_1_fwd_complex  (cytoplasm)

10214. NTPP1_no_1_fwd_complex_formation
   PAS_chr3_1255_folding -> NTPP1_no_1_fwd_complex  (cytoplasm)

10215. OPAHir_no_1_fwd_complex_formation
   PAS_chr2-2_0423_folding -> OPAHir_no_1_fwd_complex  (cytoplasm)

10216. PIPLC_no_1_fwd_complex_formation
   PAS_chr4_0907_folding -> PIPLC_no_1_fwd_complex  (cytoplasm)

10217. PPNCL3_no_1_fwd_complex_formation
   PAS_chr2-2_0204_folding -> PPNCL3_no_1_fwd_complex  (cytoplasm)

10218. SBTPD_no_1_fwd_complex_formation
   PAS_chr1-1_0490_folding -> SBTPD_no_1_fwd_complex  (cytoplasm)

10219. SBTPD_no_1_rvs_complex_formation
   PAS_chr1-1_0490_folding -> SBTPD_no_1_rvs_complex  (cytoplasm)

10220. SPODM_no_1_fwd_complex_formation
   PAS_chr4_0786_folding -> SPODM_no_1_fwd_complex  (cytoplasm)

10221. TRPS2_no_1_fwd_complex_formation
   PAS_chr3_0634_folding -> TRPS2_no_1_fwd_complex  (cytoplasm)

10222. TRPS2_no_2_fwd_complex_formation
   PAS_chr2-1_0679_folding -> TRPS2_no_2_fwd_complex  (cytoplasm)

10223. TRPS3r_no_1_fwd_complex_formation
   PAS_chr3_0634_folding -> TRPS3r_no_1_fwd_complex  (cytoplasm)

10224. TRPS3r_no_1_rvs_complex_formation
   PAS_chr3_0634_folding -> TRPS3r_no_1_rvs_complex  (cytoplasm)

10225. TRPS3r_no_2_fwd_complex_formation
   PAS_chr2-1_0679_folding -> TRPS3r_no_2_fwd_complex  (cytoplasm)

10226. TRPS3r_no_2_rvs_complex_formation
   PAS_chr2-1_0679_folding -> TRPS3r_no_2_rvs_complex  (cytoplasm)

10227. VPAMT_no_1_fwd_complex_formation
   PAS_chr1-4_0579_folding -> VPAMT_no_1_fwd_complex  (cytoplasm)

10228. VPAMT_no_1_rvs_complex_formation
   PAS_chr1-4_0579_folding -> VPAMT_no_1_rvs_complex  (cytoplasm)

10229. XAND_no_1_fwd_complex_formation
   PAS_chr2-2_0112_folding -> XAND_no_1_fwd_complex  (cytoplasm)

10230. XAO2_no_1_fwd_complex_formation
   PAS_chr2-2_0112_folding -> XAO2_no_1_fwd_complex  (cytoplasm)

10231. ABTDG_no_1_fwd_complex_formation
   PAS_chr2-1_0775_folding -> ABTDG_no_1_fwd_complex  (cytoplasm)

10232. GLNFRDOX_no_1_fwd_complex_formation
   PAS_chr3_1024_folding -> GLNFRDOX_no_1_fwd_complex  (cytoplasm)

10233. ICLx_no_1_fwd_complex_formation
   PAS_chr1-4_0338_folding -> ICLx_no_1_fwd_complex  (cytoplasm)

10234. CYSTH2SS_no_1_fwd_complex_formation
   PAS_chr2-2_0137_folding -> CYSTH2SS_no_1_fwd_complex  (cytoplasm)

10235. FOLR_no_1_fwd_complex_formation
   PAS_chr1-4_0697_folding -> FOLR_no_1_fwd_complex  (cytoplasm)

10236. E3MMALOR_no_1_fwd_complex_formation
   PAS_chr3_0039_folding -> E3MMALOR_no_1_fwd_complex  (cytoplasm)

10237. HISTD_no_1_fwd_complex_formation
   PAS_chr1-4_0160_folding -> HISTD_no_1_fwd_complex  (cytoplasm)

10238. PCH_no_1_fwd_complex_formation
   PAS_chr4_0700_folding -> PCH_no_1_fwd_complex  (cytoplasm)

10239. PGH_no_1_fwd_complex_formation
   PAS_chr4_0700_folding -> PGH_no_1_fwd_complex  (cytoplasm)

10240. PETH_no_1_fwd_complex_formation
   PAS_chr3_0646_folding -> PETH_no_1_fwd_complex  (cytoplasm)

10241. PEH_no_1_fwd_complex_formation
   PAS_chr4_0700_folding -> PEH_no_1_fwd_complex  (cytoplasm)

10242. FOLR2m_no_1_fwd_complex_formation
   PAS_chr1-4_0697_folding -> FOLR2m_no_1_fwd_complex  (cytoplasm)

10243. FOLR2m_no_1_rvs_complex_formation
   PAS_chr1-4_0697_folding -> FOLR2m_no_1_rvs_complex  (cytoplasm)

10244. NARGNHOX_no_1_fwd_complex_formation
   PAS_chr3_0366_folding -> NARGNHOX_no_1_fwd_complex  (cytoplasm)

10245. ECOAH9p_no_1_fwd_complex_formation
   PAS_chr4_0338_folding -> ECOAH9p_no_1_fwd_complex  (cytoplasm)

10246. ECOAH10p_no_1_fwd_complex_formation
   PAS_chr4_0338_folding -> ECOAH10p_no_1_fwd_complex  (cytoplasm)

10247. ECOAH12p_no_1_fwd_complex_formation
   PAS_chr4_0338_folding -> ECOAH12p_no_1_fwd_complex  (cytoplasm)

10248. SBTK6_no_1_fwd_complex_formation
   PAS_chr3_1192_folding -> SBTK6_no_1_fwd_complex  (cytoplasm)

10249. SBTK6_no_2_fwd_complex_formation
   PAS_chr4_0624_folding -> SBTK6_no_2_fwd_complex  (cytoplasm)

10250. SBTK6_no_3_fwd_complex_formation
   PAS_chr1-4_0447_folding -> SBTK6_no_3_fwd_complex  (cytoplasm)

10251. SBTK6_no_4_fwd_complex_formation
   PAS_chr1-4_0561_folding -> SBTK6_no_4_fwd_complex  (cytoplasm)

10252. HISTD1_no_1_fwd_complex_formation
   PAS_chr1-4_0160_folding -> HISTD1_no_1_fwd_complex  (cytoplasm)

10253. RNAUUM_no_1_fwd_complex_formation
   PAS_chr2-1_0777_folding -> RNAUUM_no_1_fwd_complex  (cytoplasm)

10254. RNAUUM_no_1_rvs_complex_formation
   PAS_chr2-1_0777_folding -> RNAUUM_no_1_rvs_complex  (cytoplasm)

10255. TRNAPSURI_no_3_fwd_complex_formation
   PAS_chr2-1_0067_folding -> TRNAPSURI_no_3_fwd_complex  (cytoplasm)

10256. TRNAPSURI_no_3_rvs_complex_formation
   PAS_chr2-1_0067_folding -> TRNAPSURI_no_3_rvs_complex  (cytoplasm)

10257. TRNAPSURIm_no_1_fwd_complex_formation
   PAS_chr2-1_0777_folding -> TRNAPSURIm_no_1_fwd_complex  (cytoplasm)

10258. TRNAPSURIm_no_1_rvs_complex_formation
   PAS_chr2-1_0777_folding -> TRNAPSURIm_no_1_rvs_complex  (cytoplasm)

10259. 4NPHPP_no_1_fwd_complex_formation
   PAS_chr2-2_0034_folding -> 4NPHPP_no_1_fwd_complex  (cytoplasm)

10260. ARDENDR_no_1_fwd_complex_formation
   PAS_chr3_0014_folding -> ARDENDR_no_1_fwd_complex  (cytoplasm)

10261. ARDENDR_no_2_fwd_complex_formation
   PAS_chr3_0446_folding -> ARDENDR_no_2_fwd_complex  (cytoplasm)

10262. ARDENDR_no_3_fwd_complex_formation
   PAS_chr3_0447_folding -> ARDENDR_no_3_fwd_complex  (cytoplasm)

10263. ARDENDR_no_4_fwd_complex_formation
   PAS_chr3_0448_folding -> ARDENDR_no_4_fwd_complex  (cytoplasm)

10264. ARDENDR_no_5_fwd_complex_formation
   PAS_chr3_0449_folding -> ARDENDR_no_5_fwd_complex  (cytoplasm)

10265. ARDENDR_no_6_fwd_complex_formation
   PAS_chr4_0336_folding -> ARDENDR_no_6_fwd_complex  (cytoplasm)

10266. ARGTRNATR_no_1_fwd_complex_formation
   PAS_chr4_0401_folding -> ARGTRNATR_no_1_fwd_complex  (cytoplasm)

10267. 4HTHBDH_no_1_fwd_complex_formation
   PAS_chr1-4_0110_folding -> 4HTHBDH_no_1_fwd_complex  (cytoplasm)

10268. 4HTHBDH_no_1_rvs_complex_formation
   PAS_chr1-4_0110_folding -> 4HTHBDH_no_1_rvs_complex  (cytoplasm)

10269. UPPDC2_no_1_fwd_complex_formation
   PAS_chr3_0954_folding -> UPPDC2_no_1_fwd_complex  (cytoplasm)

10270. BTNAPOCL_no_1_fwd_complex_formation
   PAS_chr3_0569_folding -> BTNAPOCL_no_1_fwd_complex  (cytoplasm)

10271. DHDPP_no_1_fwd_complex_formation
   PAS_chr4_0818_folding -> DHDPP_no_1_fwd_complex  (cytoplasm)

10272. DHDPP_no_2_fwd_complex_formation
   PAS_chr1-1_0424_folding -> DHDPP_no_2_fwd_complex  (cytoplasm)

10273. 5HIURATEH_no_1_fwd_complex_formation
   PAS_chr1-4_0329_folding -> 5HIURATEH_no_1_fwd_complex  (cytoplasm)

10274. MI3PS_no_1_fwd_complex_formation
   PAS_chr2-2_0113_folding -> MI3PS_no_1_fwd_complex  (cytoplasm)

10275. DKMPPDb_no_1_fwd_complex_formation
   PAS_chr2-1_0422_folding -> DKMPPDb_no_1_fwd_complex  (cytoplasm)

10276. DKMPPDa_no_1_fwd_complex_formation
   PAS_chr2-2_0446_folding -> DKMPPDa_no_1_fwd_complex  (cytoplasm)

10277. SERSECTRSm_no_1_fwd_complex_formation
   PAS_chr1-4_0463_folding -> SERSECTRSm_no_1_fwd_complex  (cytoplasm)

10278. APCADVS_no_1_fwd_complex_formation
   PAS_chr2-1_0885_folding -> APCADVS_no_1_fwd_complex  (cytoplasm)

10279. SLD_no_1_fwd_complex_formation
   PAS_chr2-1_0360_folding -> SLD_no_1_fwd_complex  (cytoplasm)

10280. SLD_no_1_rvs_complex_formation
   PAS_chr2-1_0360_folding -> SLD_no_1_rvs_complex  (cytoplasm)

10281. 16MANASE_no_1_fwd_complex_formation
   PAS_chr4_0790_folding -> 16MANASE_no_1_fwd_complex  (cytoplasm)

10282. 16MANASE_no_1_rvs_complex_formation
   PAS_chr4_0790_folding -> 16MANASE_no_1_rvs_complex  (cytoplasm)

10283. 34HPPOR_no_1_fwd_complex_formation
   PAS_chr4_0335_folding -> 34HPPOR_no_1_fwd_complex  (cytoplasm)

10284. FLDO_no_1_fwd_complex_formation
   PAS_chr3_0377_folding -> FLDO_no_1_fwd_complex  (cytoplasm)

10285. FLDO_no_2_fwd_complex_formation
   PAS_chr1-4_0139_folding -> FLDO_no_2_fwd_complex  (cytoplasm)

10286. FTHFCLm_no_1_fwd_complex_formation
   PAS_chr4_0247_folding -> FTHFCLm_no_1_fwd_complex  (cytoplasm)

10287. NTP3_no_1_fwd_complex_formation
   PAS_chr1-4_0015_folding -> NTP3_no_1_fwd_complex  (cytoplasm)

10288. RNA_no_3_fwd_complex_formation
   PAS_chr2-1_0223_folding -> RNA_no_3_fwd_complex  (cytoplasm)

10289. RNA_no_5_fwd_complex_formation
   PAS_chr2-2_0309_folding -> RNA_no_5_fwd_complex  (cytoplasm)

10290. RNA_no_11_fwd_complex_formation
   PAS_chr4_0344_folding -> RNA_no_11_fwd_complex  (cytoplasm)

10291. ACACT9p_no_1_fwd_complex_formation
   PAS_chr2-2_0267_folding -> ACACT9p_no_1_fwd_complex  (cytoplasm)

10292. ACACT9p_no_3_fwd_complex_formation
   PAS_chr1-3_0016_folding -> ACACT9p_no_3_fwd_complex  (cytoplasm)

10293. LGTHL_no_1_fwd_complex_formation
   PAS_chr4_0842_folding -> LGTHL_no_1_fwd_complex  (cytoplasm)

10294. PDE1_no_2_fwd_complex_formation
   PAS_chr1-4_0566_folding -> PDE1_no_2_fwd_complex  (cytoplasm)

10295. 13BGH_no_1_fwd_complex_formation
   PAS_chr1-4_0082_folding -> 13BGH_no_1_fwd_complex  (cytoplasm)

10296. 3HAO_no_1_fwd_complex_formation
   PAS_chr2-2_0311_folding -> 3HAO_no_1_fwd_complex  (cytoplasm)

10297. AATA_no_1_fwd_complex_formation
   PAS_chr1-4_0608_folding -> AATA_no_1_fwd_complex  (cytoplasm)

10298. AATA_no_1_rvs_complex_formation
   PAS_chr1-4_0608_folding -> AATA_no_1_rvs_complex  (cytoplasm)

10299. ABTA_no_1_fwd_complex_formation
   PAS_chr4_0677_folding -> ABTA_no_1_fwd_complex  (cytoplasm)

10300. ABTA_no_2_fwd_complex_formation
   PAS_chr2-1_0107_folding -> ABTA_no_2_fwd_complex  (cytoplasm)

10301. ABUTDm_no_2_fwd_complex_formation
   PAS_chr3_0987_folding -> ABUTDm_no_2_fwd_complex  (cytoplasm)

10302. ABUTDm_no_3_fwd_complex_formation
   PAS_chr4_0043_folding -> ABUTDm_no_3_fwd_complex  (cytoplasm)

10303. ABUTDm_no_4_fwd_complex_formation
   PAS_chr4_0470_folding -> ABUTDm_no_4_fwd_complex  (cytoplasm)

10304. ACACT4p_no_1_fwd_complex_formation
   PAS_chr2-2_0267_folding -> ACACT4p_no_1_fwd_complex  (cytoplasm)

10305. ACACT4p_no_3_fwd_complex_formation
   PAS_chr1-3_0016_folding -> ACACT4p_no_3_fwd_complex  (cytoplasm)

10306. ACACT5p_no_1_fwd_complex_formation
   PAS_chr2-2_0267_folding -> ACACT5p_no_1_fwd_complex  (cytoplasm)

10307. ACACT5p_no_3_fwd_complex_formation
   PAS_chr1-3_0016_folding -> ACACT5p_no_3_fwd_complex  (cytoplasm)

10308. ACACT6p_no_1_fwd_complex_formation
   PAS_chr2-2_0267_folding -> ACACT6p_no_1_fwd_complex  (cytoplasm)

10309. ACACT6p_no_3_fwd_complex_formation
   PAS_chr1-3_0016_folding -> ACACT6p_no_3_fwd_complex  (cytoplasm)

10310. ACACT7p_no_1_fwd_complex_formation
   PAS_chr2-2_0267_folding -> ACACT7p_no_1_fwd_complex  (cytoplasm)

10311. ACACT7p_no_3_fwd_complex_formation
   PAS_chr1-3_0016_folding -> ACACT7p_no_3_fwd_complex  (cytoplasm)

10312. ACACT8p_no_1_fwd_complex_formation
   PAS_chr2-2_0267_folding -> ACACT8p_no_1_fwd_complex  (cytoplasm)

10313. ACACT8p_no_3_fwd_complex_formation
   PAS_chr1-3_0016_folding -> ACACT8p_no_3_fwd_complex  (cytoplasm)

10314. ACCOACr_no_1_fwd_complex_formation
   PAS_chr1-4_0249_folding -> ACCOACr_no_1_fwd_complex  (cytoplasm)

10315. ACCOACr_no_1_rvs_complex_formation
   PAS_chr1-4_0249_folding -> ACCOACr_no_1_rvs_complex  (cytoplasm)

10316. ACGAM6PS_no_1_fwd_complex_formation
   PAS_chr4_0060_folding -> ACGAM6PS_no_1_fwd_complex  (cytoplasm)

10317. ACGAM6PS_no_1_rvs_complex_formation
   PAS_chr4_0060_folding -> ACGAM6PS_no_1_rvs_complex  (cytoplasm)

10318. ACOATAm_no_4_fwd_complex_formation
   PAS_chr2-1_0224_folding -> ACOATAm_no_4_fwd_complex  (cytoplasm)

10319. ACOATAm_no_4_rvs_complex_formation
   PAS_chr2-1_0224_folding -> ACOATAm_no_4_rvs_complex  (cytoplasm)

10320. ACS_no_1_fwd_complex_formation
   PAS_chr3_0403_folding -> ACS_no_1_fwd_complex  (cytoplasm)

10321. ACS_no_2_fwd_complex_formation
   PAS_chr2-1_0767_folding -> ACS_no_2_fwd_complex  (cytoplasm)

10322. ADCL_no_1_fwd_complex_formation
   PAS_chr4_0940_folding -> ADCL_no_1_fwd_complex  (cytoplasm)

10323. ADCS_no_1_fwd_complex_formation
   PAS_chr2-2_0075_folding -> ADCS_no_1_fwd_complex  (cytoplasm)

10324. ADMDC_no_1_fwd_complex_formation
   PAS_chr2-1_0202_folding -> ADMDC_no_1_fwd_complex  (cytoplasm)

10325. ADNCYC_no_1_fwd_complex_formation
   PAS_chr1-4_0566_folding -> ADNCYC_no_1_fwd_complex  (cytoplasm)

10326. ADNCYC_no_2_fwd_complex_formation
   PAS_chr4_0356_folding -> ADNCYC_no_2_fwd_complex  (cytoplasm)

10327. ADNK1_no_1_fwd_complex_formation
   PAS_chr2-2_0162_folding -> ADNK1_no_1_fwd_complex  (cytoplasm)

10328. ADPT_no_1_fwd_complex_formation
   PAS_chr3_1138_folding -> ADPT_no_1_fwd_complex  (cytoplasm)

10329. ADSK_no_1_fwd_complex_formation
   PAS_chr3_0667_folding -> ADSK_no_1_fwd_complex  (cytoplasm)

10330. ADSL1r_no_1_fwd_complex_formation
   PAS_chr2-2_0329_folding -> ADSL1r_no_1_fwd_complex  (cytoplasm)

10331. ADSL1r_no_1_rvs_complex_formation
   PAS_chr2-2_0329_folding -> ADSL1r_no_1_rvs_complex  (cytoplasm)

10332. ADSL2r_no_1_fwd_complex_formation
   PAS_chr2-2_0329_folding -> ADSL2r_no_1_fwd_complex  (cytoplasm)

10333. ADSL2r_no_1_rvs_complex_formation
   PAS_chr2-2_0329_folding -> ADSL2r_no_1_rvs_complex  (cytoplasm)

10334. ADSS_no_1_fwd_complex_formation
   PAS_chr4_0613_folding -> ADSS_no_1_fwd_complex  (cytoplasm)

10335. AHCi_no_1_fwd_complex_formation
   PAS_chr3_0890_folding -> AHCi_no_1_fwd_complex  (cytoplasm)

10336. AICART_no_1_fwd_complex_formation
   PAS_chr2-1_0660_folding -> AICART_no_1_fwd_complex  (cytoplasm)

10337. AICART_no_1_rvs_complex_formation
   PAS_chr2-1_0660_folding -> AICART_no_1_rvs_complex  (cytoplasm)

10338. AIRCr_no_1_fwd_complex_formation
   PAS_chr3_0085_folding -> AIRCr_no_1_fwd_complex  (cytoplasm)

10339. AIRCr_no_1_rvs_complex_formation
   PAS_chr3_0085_folding -> AIRCr_no_1_rvs_complex  (cytoplasm)

10340. ALCD19y_no_1_fwd_complex_formation
   PAS_chr3_0744_folding -> ALCD19y_no_1_fwd_complex  (cytoplasm)

10341. ALCD19y_no_2_fwd_complex_formation
   PAS_chr1-1_0360_folding -> ALCD19y_no_2_fwd_complex  (cytoplasm)

10342. ALCD2x_no_1_fwd_complex_formation
   PAS_chr3_0006_folding -> ALCD2x_no_1_fwd_complex  (cytoplasm)

10343. ALCD2x_no_1_rvs_complex_formation
   PAS_chr3_0006_folding -> ALCD2x_no_1_rvs_complex  (cytoplasm)

10344. ALCD2x_no_2_fwd_complex_formation
   PAS_chr1-1_0357_folding -> ALCD2x_no_2_fwd_complex  (cytoplasm)

10345. ALCD2x_no_2_rvs_complex_formation
   PAS_chr1-1_0357_folding -> ALCD2x_no_2_rvs_complex  (cytoplasm)

10346. ALCD2x_no_3_fwd_complex_formation
   PAS_chr4_0576_folding -> ALCD2x_no_3_fwd_complex  (cytoplasm)

10347. ALCD2x_no_3_rvs_complex_formation
   PAS_chr4_0576_folding -> ALCD2x_no_3_rvs_complex  (cytoplasm)

10348. ALDD19x_no_1_fwd_complex_formation
   PAS_chr2-1_0453_folding -> ALDD19x_no_1_fwd_complex  (cytoplasm)

10349. ALDD2xm_no_2_fwd_complex_formation
   PAS_chr3_0987_folding -> ALDD2xm_no_2_fwd_complex  (cytoplasm)

10350. ALDD2xm_no_3_fwd_complex_formation
   PAS_chr4_0043_folding -> ALDD2xm_no_3_fwd_complex  (cytoplasm)

10351. ALDD2xm_no_4_fwd_complex_formation
   PAS_chr4_0470_folding -> ALDD2xm_no_4_fwd_complex  (cytoplasm)

10352. ALLTAHr_no_1_fwd_complex_formation
   PAS_chr2-1_0749_folding -> ALLTAHr_no_1_fwd_complex  (cytoplasm)

10353. ALLTAHr_no_1_rvs_complex_formation
   PAS_chr2-1_0749_folding -> ALLTAHr_no_1_rvs_complex  (cytoplasm)

10354. ALLTNr_no_1_fwd_complex_formation
   PAS_chr1-3_0023_folding -> ALLTNr_no_1_fwd_complex  (cytoplasm)

10355. ALLTNr_no_1_rvs_complex_formation
   PAS_chr1-3_0023_folding -> ALLTNr_no_1_rvs_complex  (cytoplasm)

10356. ALPHNH_no_1_fwd_complex_formation
   PAS_chr4_0173_folding -> ALPHNH_no_1_fwd_complex  (cytoplasm)

10357. AMID3_no_1_fwd_complex_formation
   PAS_chr3_0283_folding -> AMID3_no_1_fwd_complex  (cytoplasm)

10358. ANPRT_no_1_fwd_complex_formation
   PAS_chr4_0294_folding -> ANPRT_no_1_fwd_complex  (cytoplasm)

10359. ANS_no_1_fwd_complex_formation
   PAS_chr3_0962_folding -> ANS_no_1_fwd_complex  (cytoplasm)

10360. ANS_no_2_fwd_complex_formation
   PAS_chr2-1_0158_folding -> ANS_no_2_fwd_complex  (cytoplasm)

10361. ANS_no_3_fwd_complex_formation
   PAS_chr2-2_0075_folding -> ANS_no_3_fwd_complex  (cytoplasm)

10362. ARGN_no_1_fwd_complex_formation
   PAS_chr2-2_0288_folding -> ARGN_no_1_fwd_complex  (cytoplasm)

10363. ARGN_no_2_fwd_complex_formation
   PAS_chr4_0684_folding -> ARGN_no_2_fwd_complex  (cytoplasm)

10364. ARGSL_no_1_fwd_complex_formation
   PAS_chr1-1_0389_folding -> ARGSL_no_1_fwd_complex  (cytoplasm)

10365. ARGSL_no_1_rvs_complex_formation
   PAS_chr1-1_0389_folding -> ARGSL_no_1_rvs_complex  (cytoplasm)

10366. ARGSSr_no_1_fwd_complex_formation
   PAS_chr3_0216_folding -> ARGSSr_no_1_fwd_complex  (cytoplasm)

10367. ARGSSr_no_1_rvs_complex_formation
   PAS_chr3_0216_folding -> ARGSSr_no_1_rvs_complex  (cytoplasm)

10368. ARGTRS_no_1_fwd_complex_formation
   PAS_chr3_0166_folding -> ARGTRS_no_1_fwd_complex  (cytoplasm)

10369. ARGTRSm_no_1_fwd_complex_formation
   PAS_chr3_0166_folding -> ARGTRSm_no_1_fwd_complex  (cytoplasm)

10370. ASADi_no_1_fwd_complex_formation
   PAS_chr3_0471_folding -> ASADi_no_1_fwd_complex  (cytoplasm)

10371. ASNN_no_1_fwd_complex_formation
   PAS_chr3_0591_folding -> ASNN_no_1_fwd_complex  (cytoplasm)

10372. ASNS1_no_1_fwd_complex_formation
   PAS_chr3_0675_folding -> ASNS1_no_1_fwd_complex  (cytoplasm)

10373. ASNS1_no_2_fwd_complex_formation
   PAS_chr3_0199_folding -> ASNS1_no_2_fwd_complex  (cytoplasm)

10374. ASNTRS_no_1_fwd_complex_formation
   PAS_chr1-1_0390_folding -> ASNTRS_no_1_fwd_complex  (cytoplasm)

10375. ASPCT_no_1_fwd_complex_formation
   PAS_chr2-2_0142_folding -> ASPCT_no_1_fwd_complex  (cytoplasm)

10376. ASPKi_no_1_fwd_complex_formation
   PAS_chr4_0150_folding -> ASPKi_no_1_fwd_complex  (cytoplasm)

10377. ASPTA_no_1_fwd_complex_formation
   PAS_chr4_0974_folding -> ASPTA_no_1_fwd_complex  (cytoplasm)

10378. ASPTA_no_1_rvs_complex_formation
   PAS_chr4_0974_folding -> ASPTA_no_1_rvs_complex  (cytoplasm)

10379. ASPTAp_no_1_fwd_complex_formation
   PAS_chr4_0974_folding -> ASPTAp_no_1_fwd_complex  (cytoplasm)

10380. ASPTAp_no_1_rvs_complex_formation
   PAS_chr4_0974_folding -> ASPTAp_no_1_rvs_complex  (cytoplasm)

10381. ASPTRS_no_1_fwd_complex_formation
   PAS_chr1-4_0095_folding -> ASPTRS_no_1_fwd_complex  (cytoplasm)

10382. ATPATF1_no_1_fwd_complex_formation
   PAS_chr1-1_0323_folding -> ATPATF1_no_1_fwd_complex  (cytoplasm)

10383. ATPPRT_no_1_fwd_complex_formation
   PAS_chr1-4_0234_folding -> ATPPRT_no_1_fwd_complex  (cytoplasm)

10384. BACCL_no_1_fwd_complex_formation
   PAS_chr3_0569_folding -> BACCL_no_1_fwd_complex  (cytoplasm)

10385. BPNT_no_1_fwd_complex_formation
   PAS_chr2-1_0547_folding -> BPNT_no_1_fwd_complex  (cytoplasm)

10386. C3STDH1_no_1_fwd_complex_formation
   PAS_chr1-4_0604_folding -> C3STDH1_no_1_fwd_complex  (cytoplasm)

10387. C3STKR1_no_1_fwd_complex_formation
   PAS_chr2-1_0628_folding -> C3STKR1_no_1_fwd_complex  (cytoplasm)

10388. CBPS_no_2_fwd_complex_formation
   PAS_chr2-2_0142_folding -> CBPS_no_2_fwd_complex  (cytoplasm)

10389. CHOLK_no_1_fwd_complex_formation
   PAS_chr1-4_0390_folding -> CHOLK_no_1_fwd_complex  (cytoplasm)

10390. CHORM_no_1_fwd_complex_formation
   PAS_chr4_0437_folding -> CHORM_no_1_fwd_complex  (cytoplasm)

10391. CHORM_no_2_fwd_complex_formation
   PAS_chr4_0050_folding -> CHORM_no_2_fwd_complex  (cytoplasm)

10392. CHORS_no_1_fwd_complex_formation
   PAS_chr2-1_0637_folding -> CHORS_no_1_fwd_complex  (cytoplasm)

10393. CHRPL_no_1_fwd_complex_formation
   PAS_chr2-2_0075_folding -> CHRPL_no_1_fwd_complex  (cytoplasm)

10394. CHRPL_no_2_fwd_complex_formation
   PAS_chr3_0962_folding -> CHRPL_no_2_fwd_complex  (cytoplasm)

10395. CPPPGO_no_1_fwd_complex_formation
   PAS_chr3_0943_folding -> CPPPGO_no_1_fwd_complex  (cytoplasm)

10396. CSNATr_no_1_fwd_complex_formation
   PAS_chr1-4_0074_folding -> CSNATr_no_1_fwd_complex  (cytoplasm)

10397. CSNATr_no_1_rvs_complex_formation
   PAS_chr1-4_0074_folding -> CSNATr_no_1_rvs_complex  (cytoplasm)

10398. CSNATr_no_2_fwd_complex_formation
   PAS_chr3_0761_folding -> CSNATr_no_2_fwd_complex  (cytoplasm)

10399. CSNATr_no_2_rvs_complex_formation
   PAS_chr3_0761_folding -> CSNATr_no_2_rvs_complex  (cytoplasm)

10400. CSND_no_1_fwd_complex_formation
   PAS_chr2-1_0047_folding -> CSND_no_1_fwd_complex  (cytoplasm)

10401. CYSTGL_no_1_fwd_complex_formation
   PAS_chr1-4_0489_folding -> CYSTGL_no_1_fwd_complex  (cytoplasm)

10402. CYSTL_no_1_fwd_complex_formation
   PAS_chr2-1_0358_folding -> CYSTL_no_1_fwd_complex  (cytoplasm)

10403. CYSTS_no_1_fwd_complex_formation
   PAS_chr2-2_0137_folding -> CYSTS_no_1_fwd_complex  (cytoplasm)

10404. CYTD_no_1_fwd_complex_formation
   PAS_chr3_0726_folding -> CYTD_no_1_fwd_complex  (cytoplasm)

10405. CYTDK2_no_1_fwd_complex_formation
   PAS_chr2-1_0770_folding -> CYTDK2_no_1_fwd_complex  (cytoplasm)

10406. CYTK1_no_1_fwd_complex_formation
   PAS_chr2-1_0543_folding -> CYTK1_no_1_fwd_complex  (cytoplasm)

10407. CYTK1_no_1_rvs_complex_formation
   PAS_chr2-1_0543_folding -> CYTK1_no_1_rvs_complex  (cytoplasm)

10408. CYTK2_no_1_fwd_complex_formation
   PAS_chr2-1_0543_folding -> CYTK2_no_1_fwd_complex  (cytoplasm)

10409. CYTK2_no_1_rvs_complex_formation
   PAS_chr2-1_0543_folding -> CYTK2_no_1_rvs_complex  (cytoplasm)

10410. DADK_no_1_fwd_complex_formation
   PAS_chr3_0257_folding -> DADK_no_1_fwd_complex  (cytoplasm)

10411. DADK_no_1_rvs_complex_formation
   PAS_chr3_0257_folding -> DADK_no_1_rvs_complex  (cytoplasm)

10412. DAGPYP_PP_no_3_fwd_complex_formation
   PAS_chr3_0512_folding -> DAGPYP_PP_no_3_fwd_complex  (cytoplasm)

10413. DAGPYPer_PP_no_2_fwd_complex_formation
   PAS_chr3_0512_folding -> DAGPYPer_PP_no_2_fwd_complex  (cytoplasm)

10414. DB4PS_no_1_fwd_complex_formation
   PAS_chr3_0167_folding -> DB4PS_no_1_fwd_complex  (cytoplasm)

10415. DDPA_no_1_fwd_complex_formation
   PAS_chr1-4_0218_folding -> DDPA_no_1_fwd_complex  (cytoplasm)

10416. DDPA_no_2_fwd_complex_formation
   PAS_chr3_0936_folding -> DDPA_no_2_fwd_complex  (cytoplasm)

10417. DDPA_no_3_fwd_complex_formation
   PAS_chr2-1_0473_folding -> DDPA_no_3_fwd_complex  (cytoplasm)

10418. DGK1_no_1_fwd_complex_formation
   PAS_chr2-2_0219_folding -> DGK1_no_1_fwd_complex  (cytoplasm)

10419. DGK1_no_1_rvs_complex_formation
   PAS_chr2-2_0219_folding -> DGK1_no_1_rvs_complex  (cytoplasm)

10420. DHAK_no_1_fwd_complex_formation
   PAS_chr3_0841_folding -> DHAK_no_1_fwd_complex  (cytoplasm)

10421. DHFRi_no_1_fwd_complex_formation
   PAS_chr1-4_0697_folding -> DHFRi_no_1_fwd_complex  (cytoplasm)

10422. DHFS_no_1_fwd_complex_formation
   PAS_chr1-4_0009_folding -> DHFS_no_1_fwd_complex  (cytoplasm)

10423. DHFS_no_2_fwd_complex_formation
   PAS_chr4_0196_folding -> DHFS_no_2_fwd_complex  (cytoplasm)

10424. DHNPAm_no_1_fwd_complex_formation
   PAS_chr2-2_0302_folding -> DHNPAm_no_1_fwd_complex  (cytoplasm)

10425. DHORTS_no_1_fwd_complex_formation
   PAS_chr2-2_0142_folding -> DHORTS_no_1_fwd_complex  (cytoplasm)

10426. DHORTS_no_1_rvs_complex_formation
   PAS_chr2-2_0142_folding -> DHORTS_no_1_rvs_complex  (cytoplasm)

10427. DHORTS_no_2_fwd_complex_formation
   PAS_chr2-1_0593_folding -> DHORTS_no_2_fwd_complex  (cytoplasm)

10428. DHORTS_no_2_rvs_complex_formation
   PAS_chr2-1_0593_folding -> DHORTS_no_2_rvs_complex  (cytoplasm)

10429. DHQS_no_1_fwd_complex_formation
   PAS_chr3_0506_folding -> DHQS_no_1_fwd_complex  (cytoplasm)

10430. DHQTi_no_1_fwd_complex_formation
   PAS_chr3_0506_folding -> DHQTi_no_1_fwd_complex  (cytoplasm)

10431. DIPS_no_1_fwd_complex_formation
   PAS_chr2-1_0577_folding -> DIPS_no_1_fwd_complex  (cytoplasm)

10432. DMATT_no_1_fwd_complex_formation
   PAS_chr1-4_0314_folding -> DMATT_no_1_fwd_complex  (cytoplasm)

10433. DMATT_no_2_fwd_complex_formation
   PAS_chr3_1007_folding -> DMATT_no_2_fwd_complex  (cytoplasm)

10434. DPMVD_no_1_fwd_complex_formation
   PAS_chr1-4_0003_folding -> DPMVD_no_1_fwd_complex  (cytoplasm)

10435. DPR_no_1_fwd_complex_formation
   PAS_chr4_0968_folding -> DPR_no_1_fwd_complex  (cytoplasm)

10436. DTMPK_no_1_fwd_complex_formation
   PAS_chr3_0262_folding -> DTMPK_no_1_fwd_complex  (cytoplasm)

10437. DTMPK_no_1_rvs_complex_formation
   PAS_chr3_0262_folding -> DTMPK_no_1_rvs_complex  (cytoplasm)

10438. DUTPDP_no_1_fwd_complex_formation
   PAS_chr3_1255_folding -> DUTPDP_no_1_fwd_complex  (cytoplasm)

10439. DUTPDP_no_2_fwd_complex_formation
   PAS_chr2-1_0478_folding -> DUTPDP_no_2_fwd_complex  (cytoplasm)

10440. ECOAH11p_no_2_fwd_complex_formation
   PAS_chr4_0338_folding -> ECOAH11p_no_2_fwd_complex  (cytoplasm)

10441. ECOAH11p_no_2_rvs_complex_formation
   PAS_chr4_0338_folding -> ECOAH11p_no_2_rvs_complex  (cytoplasm)

10442. ECOAH4p_no_2_fwd_complex_formation
   PAS_chr4_0338_folding -> ECOAH4p_no_2_fwd_complex  (cytoplasm)

10443. ECOAH4p_no_2_rvs_complex_formation
   PAS_chr4_0338_folding -> ECOAH4p_no_2_rvs_complex  (cytoplasm)

10444. ECOAH5p_no_2_fwd_complex_formation
   PAS_chr4_0338_folding -> ECOAH5p_no_2_fwd_complex  (cytoplasm)

10445. ECOAH5p_no_2_rvs_complex_formation
   PAS_chr4_0338_folding -> ECOAH5p_no_2_rvs_complex  (cytoplasm)

10446. ECOAH6p_no_2_fwd_complex_formation
   PAS_chr4_0338_folding -> ECOAH6p_no_2_fwd_complex  (cytoplasm)

10447. ECOAH6p_no_2_rvs_complex_formation
   PAS_chr4_0338_folding -> ECOAH6p_no_2_rvs_complex  (cytoplasm)

10448. ECOAH7p_no_2_fwd_complex_formation
   PAS_chr4_0338_folding -> ECOAH7p_no_2_fwd_complex  (cytoplasm)

10449. ECOAH7p_no_2_rvs_complex_formation
   PAS_chr4_0338_folding -> ECOAH7p_no_2_rvs_complex  (cytoplasm)

10450. ECOAH8p_no_2_fwd_complex_formation
   PAS_chr4_0338_folding -> ECOAH8p_no_2_fwd_complex  (cytoplasm)

10451. ECOAH8p_no_2_rvs_complex_formation
   PAS_chr4_0338_folding -> ECOAH8p_no_2_rvs_complex  (cytoplasm)

10452. EHGLAT_no_2_fwd_complex_formation
   PAS_chr4_0974_folding -> EHGLAT_no_2_fwd_complex  (cytoplasm)

10453. ENO_no_1_fwd_complex_formation
   PAS_chr3_0082_folding -> ENO_no_1_fwd_complex  (cytoplasm)

10454. ENO_no_1_rvs_complex_formation
   PAS_chr3_0082_folding -> ENO_no_1_rvs_complex  (cytoplasm)

10455. ETHAK_no_1_fwd_complex_formation
   PAS_chr1-4_0390_folding -> ETHAK_no_1_fwd_complex  (cytoplasm)

10456. FACOAL160_no_1_fwd_complex_formation
   PAS_chr2-1_0785_folding -> FACOAL160_no_1_fwd_complex  (cytoplasm)

10457. FACOAL160_no_2_fwd_complex_formation
   PAS_chr4_0352_folding -> FACOAL160_no_2_fwd_complex  (cytoplasm)

10458. FACOAL181_no_1_fwd_complex_formation
   PAS_chr2-1_0785_folding -> FACOAL181_no_1_fwd_complex  (cytoplasm)

10459. FACOAL181_no_2_fwd_complex_formation
   PAS_chr4_0352_folding -> FACOAL181_no_2_fwd_complex  (cytoplasm)

10460. FACOAL182_no_1_fwd_complex_formation
   PAS_chr2-1_0785_folding -> FACOAL182_no_1_fwd_complex  (cytoplasm)

10461. FACOAL182_no_2_fwd_complex_formation
   PAS_chr4_0352_folding -> FACOAL182_no_2_fwd_complex  (cytoplasm)

10462. FBP26_no_1_fwd_complex_formation
   PAS_chr2-1_0110_folding -> FBP26_no_1_fwd_complex  (cytoplasm)

10463. FBP26_no_2_fwd_complex_formation
   PAS_chr2-1_0870_folding -> FBP26_no_2_fwd_complex  (cytoplasm)

10464. FDH_no_1_fwd_complex_formation
   PAS_chr3_0932_folding -> FDH_no_1_fwd_complex  (cytoplasm)

10465. FDH_no_2_fwd_complex_formation
   PAS_chr4_0593_folding -> FDH_no_2_fwd_complex  (cytoplasm)

10466. FMNAT_no_1_fwd_complex_formation
   PAS_chr1-3_0240_folding -> FMNAT_no_1_fwd_complex  (cytoplasm)

10467. FRTT_no_1_fwd_complex_formation
   PAS_chr3_1007_folding -> FRTT_no_1_fwd_complex  (cytoplasm)

10468. FTHFCL_no_1_fwd_complex_formation
   PAS_chr4_0247_folding -> FTHFCL_no_1_fwd_complex  (cytoplasm)

10469. G3PT_no_1_fwd_complex_formation
   PAS_chr2-1_0016_folding -> G3PT_no_1_fwd_complex  (cytoplasm)

10470. G5SD_no_1_fwd_complex_formation
   PAS_chr4_0665_folding -> G5SD_no_1_fwd_complex  (cytoplasm)

10471. G6PDH2_no_1_fwd_complex_formation
   PAS_chr2-1_0308_folding -> G6PDH2_no_1_fwd_complex  (cytoplasm)

10472. GALU_no_1_fwd_complex_formation
   PAS_chr1-3_0122_folding -> GALU_no_1_fwd_complex  (cytoplasm)

10473. GALU_no_1_rvs_complex_formation
   PAS_chr1-3_0122_folding -> GALU_no_1_rvs_complex  (cytoplasm)

10474. GAPD_no_1_fwd_complex_formation
   PAS_chr2-1_0437_folding -> GAPD_no_1_fwd_complex  (cytoplasm)

10475. GAPD_no_1_rvs_complex_formation
   PAS_chr2-1_0437_folding -> GAPD_no_1_rvs_complex  (cytoplasm)

10476. GARFTi_no_1_fwd_complex_formation
   PAS_chr2-1_0121_folding -> GARFTi_no_1_fwd_complex  (cytoplasm)

10477. GF6PTA_no_1_fwd_complex_formation
   PAS_chr2-1_0626_folding -> GF6PTA_no_1_fwd_complex  (cytoplasm)

10478. GHMT2r_no_1_fwd_complex_formation
   PAS_chr4_0415_folding -> GHMT2r_no_1_fwd_complex  (cytoplasm)

10479. GHMT2r_no_1_rvs_complex_formation
   PAS_chr4_0415_folding -> GHMT2r_no_1_rvs_complex  (cytoplasm)

10480. GK1_no_1_fwd_complex_formation
   PAS_chr2-2_0219_folding -> GK1_no_1_fwd_complex  (cytoplasm)

10481. GK1_no_1_rvs_complex_formation
   PAS_chr2-2_0219_folding -> GK1_no_1_rvs_complex  (cytoplasm)

10482. GLCGSD_no_2_fwd_complex_formation
   PAS_chr2-2_0437_folding -> GLCGSD_no_2_fwd_complex  (cytoplasm)

10483. GLCP_no_1_fwd_complex_formation
   PAS_chr2-1_0173_folding -> GLCP_no_1_fwd_complex  (cytoplasm)

10484. GLCS2_no_1_fwd_complex_formation
   PAS_chr4_0847_folding -> GLCS2_no_1_fwd_complex  (cytoplasm)

10485. GLCS2_no_2_fwd_complex_formation
   PAS_chr3_0781_folding -> GLCS2_no_2_fwd_complex  (cytoplasm)

10486. GLNS_no_1_fwd_complex_formation
   PAS_chr4_0785_folding -> GLNS_no_1_fwd_complex  (cytoplasm)

10487. GLNTRS_no_1_fwd_complex_formation
   PAS_chr3_0285_folding -> GLNTRS_no_1_fwd_complex  (cytoplasm)

10488. GLPT_no_1_fwd_complex_formation
   PAS_chr3_1025_folding -> GLPT_no_1_fwd_complex  (cytoplasm)

10489. GLU5K_no_1_fwd_complex_formation
   PAS_chr3_0294_folding -> GLU5K_no_1_fwd_complex  (cytoplasm)

10490. GLUDC_no_1_fwd_complex_formation
   PAS_chr3_0965_folding -> GLUDC_no_1_fwd_complex  (cytoplasm)

10491. GLUDC_no_2_fwd_complex_formation
   PAS_chr2-1_0343_folding -> GLUDC_no_2_fwd_complex  (cytoplasm)

10492. GLUDxi_no_1_fwd_complex_formation
   PAS_chr2-1_0311_folding -> GLUDxi_no_1_fwd_complex  (cytoplasm)

10493. GLUPRT_no_1_fwd_complex_formation
   PAS_chr1-1_0430_folding -> GLUPRT_no_1_fwd_complex  (cytoplasm)

10494. GLUSx_no_1_fwd_complex_formation
   PAS_chr3_1024_folding -> GLUSx_no_1_fwd_complex  (cytoplasm)

10495. GLUTRS_no_1_fwd_complex_formation
   PAS_chr1-4_0598_folding -> GLUTRS_no_1_fwd_complex  (cytoplasm)

10496. GLYK_no_1_fwd_complex_formation
   PAS_chr4_0783_folding -> GLYK_no_1_fwd_complex  (cytoplasm)

10497. GLYOX_no_1_fwd_complex_formation
   PAS_chr3_0783_folding -> GLYOX_no_1_fwd_complex  (cytoplasm)

10498. GLYTRS_no_1_fwd_complex_formation
   PAS_chr3_0376_folding -> GLYTRS_no_1_fwd_complex  (cytoplasm)

10499. GMPS2_no_1_fwd_complex_formation
   PAS_chr1-3_0191_folding -> GMPS2_no_1_fwd_complex  (cytoplasm)

10500. GND_no_1_fwd_complex_formation
   PAS_chr3_0277_folding -> GND_no_1_fwd_complex  (cytoplasm)

10501. GPDDA1_no_1_fwd_complex_formation
   PAS_chr2-2_0314_folding -> GPDDA1_no_1_fwd_complex  (cytoplasm)

10502. GRTT_no_1_fwd_complex_formation
   PAS_chr1-4_0314_folding -> GRTT_no_1_fwd_complex  (cytoplasm)

10503. GRTT_no_2_fwd_complex_formation
   PAS_chr3_1007_folding -> GRTT_no_2_fwd_complex  (cytoplasm)

10504. GTHO_no_1_fwd_complex_formation
   PAS_chr2-1_0060_folding -> GTHO_no_1_fwd_complex  (cytoplasm)

10505. GTHPm_no_2_fwd_complex_formation
   PAS_chr2-2_0382_folding -> GTHPm_no_2_fwd_complex  (cytoplasm)

10506. GTHS_no_1_fwd_complex_formation
   PAS_chr1-4_0496_folding -> GTHS_no_1_fwd_complex  (cytoplasm)

10507. GTPCII_no_1_fwd_complex_formation
   PAS_chr2-1_0736_folding -> GTPCII_no_1_fwd_complex  (cytoplasm)

10508. GTPH1_no_2_fwd_complex_formation
   PAS_chr3_1255_folding -> GTPH1_no_2_fwd_complex  (cytoplasm)

10509. GUAD_no_1_fwd_complex_formation
   PAS_chr1-4_0524_folding -> GUAD_no_1_fwd_complex  (cytoplasm)

10510. GUAPRT_no_1_fwd_complex_formation
   PAS_chr3_0887_folding -> GUAPRT_no_1_fwd_complex  (cytoplasm)

10511. HACD10p_no_2_fwd_complex_formation
   PAS_chr4_0988_folding -> HACD10p_no_2_fwd_complex  (cytoplasm)

10512. HACD10p_no_2_rvs_complex_formation
   PAS_chr4_0988_folding -> HACD10p_no_2_rvs_complex  (cytoplasm)

10513. HACD4p_no_2_fwd_complex_formation
   PAS_chr4_0988_folding -> HACD4p_no_2_fwd_complex  (cytoplasm)

10514. HACD4p_no_2_rvs_complex_formation
   PAS_chr4_0988_folding -> HACD4p_no_2_rvs_complex  (cytoplasm)

10515. HACD5p_no_2_fwd_complex_formation
   PAS_chr4_0988_folding -> HACD5p_no_2_fwd_complex  (cytoplasm)

10516. HACD5p_no_2_rvs_complex_formation
   PAS_chr4_0988_folding -> HACD5p_no_2_rvs_complex  (cytoplasm)

10517. HACD6p_no_2_fwd_complex_formation
   PAS_chr4_0988_folding -> HACD6p_no_2_fwd_complex  (cytoplasm)

10518. HACD6p_no_2_rvs_complex_formation
   PAS_chr4_0988_folding -> HACD6p_no_2_rvs_complex  (cytoplasm)

10519. HACD7p_no_2_fwd_complex_formation
   PAS_chr4_0988_folding -> HACD7p_no_2_fwd_complex  (cytoplasm)

10520. HACD7p_no_2_rvs_complex_formation
   PAS_chr4_0988_folding -> HACD7p_no_2_rvs_complex  (cytoplasm)

10521. HACD8p_no_2_fwd_complex_formation
   PAS_chr4_0988_folding -> HACD8p_no_2_fwd_complex  (cytoplasm)

10522. HACD8p_no_2_rvs_complex_formation
   PAS_chr4_0988_folding -> HACD8p_no_2_rvs_complex  (cytoplasm)